Pathway: 2-Oxocarboxylic acid metabolism - Geothrix sp. L227-G1
KEGG pathway get01210
Organism: Geothrix sp. L227-G1 (Prokaryotes > Bacteria > Acidobacteriota > Geothrix)
The steps and any description are KEGG's general ones. This genome's genes are matched to them by orthology.
Only part of this genome's gene assignments is listed here.
Class: Pathway map

## Valine/isoleucine biosynthesis, pyruvate => valine / 2-oxobutanoate => isoleucine (module M00019, complete in this genome)
Step 1: Pyruvate => (S)-2-Acetolactate. (S)-2-Acetolactate + CO2 <=> 2 Pyruvate (R00226, EC 2.2.1.6). Catalysed by acetolactate synthase I/II/III large subunit: ilvB (QOZ81_002081); acetolactate synthase I/III small subunit: ilvN (QOZ81_002080).
Step 2: (S)-2-Acetolactate <=> 3-Hydroxy-3-methyl-2-oxobutanoic acid (R05071, EC 1.1.1.86). Catalysed by ketol-acid reductoisomerase: ilvC (QOZ81_002079).
Step 3: 3-Hydroxy-3-methyl-2-oxobutanoic acid => (R)-2,3-Dihydroxy-3-methylbutanoate. (R)-2,3-Dihydroxy-3-methylbutanoate + NADP+ <=> 3-Hydroxy-3-methyl-2-oxobutanoic acid + NADPH + H+ (R04440, EC 1.1.1.86). Catalysed by ketol-acid reductoisomerase: ilvC.
- Alternative to steps 2-3: (S)-2-Acetolactate => (R)-2,3-Dihydroxy-3-methylbutanoate. (R)-2,3-Dihydroxy-3-methylbutanoate + NADP+ <=> (S)-2-Acetolactate + NADPH + H+ (R04439, EC 1.1.1.86). Catalysed by ketol-acid reductoisomerase: ilvC.
Step 4: (R)-2,3-Dihydroxy-3-methylbutanoate => 3-Methyl-2-oxobutanoic acid. (R)-2,3-Dihydroxy-3-methylbutanoate <=> 3-Methyl-2-oxobutanoic acid + H2O (R04441, EC 4.2.1.9). Catalysed by dihydroxy-acid dehydratase: ilvD (QOZ81_002082).
Step 5: 3-Methyl-2-oxobutanoic acid <=> L-Valine. Reaction R01214.
Step 6: New starting compound: 2-Oxobutanoate => (S)-2-Aceto-2-hydroxybutanoate. Pyruvate + 2-Oxobutanoate <=> (S)-2-Aceto-2-hydroxybutanoate + CO2 (R08648, EC 2.2.1.6). Catalysed by acetolactate synthase I/II/III large subunit: ilvB; acetolactate synthase I/III small subunit: ilvN.
Step 7: (S)-2-Aceto-2-hydroxybutanoate <=> (R)-3-Hydroxy-3-methyl-2-oxopentanoate (R05069, EC 1.1.1.86). Catalysed by ketol-acid reductoisomerase: ilvC.
Step 8: (R)-3-Hydroxy-3-methyl-2-oxopentanoate => (R)-2,3-Dihydroxy-3-methylpentanoate. (R)-2,3-Dihydroxy-3-methylpentanoate + NADP+ <=> (R)-3-Hydroxy-3-methyl-2-oxopentanoate + NADPH + H+ (R05068, EC 1.1.1.86). Catalysed by ketol-acid reductoisomerase: ilvC.
Step 9: (R)-2,3-Dihydroxy-3-methylpentanoate => (S)-3-Methyl-2-oxopentanoic acid. (R)-2,3-Dihydroxy-3-methylpentanoate <=> (S)-3-Methyl-2-oxopentanoic acid + H2O (R05070, EC 4.2.1.9). Catalysed by dihydroxy-acid dehydratase: ilvD.
Step 10: (S)-3-Methyl-2-oxopentanoic acid <=> L-Isoleucine. Reaction R02199.

## Citrate cycle, first carbon oxidation, oxaloacetate => 2-oxoglutarate (module M00010, complete in this genome)
Step 1: Oxaloacetate + Acetyl-CoA => Citrate. Reaction R00351.
Step 2: Citrate => Isocitrate. Citrate <=> cis-Aconitate + H2O (R01325, EC 4.2.1.3). Catalysed by aconitate hydratase 2 / 2-methylisocitrate dehydratase: acnB (QOZ81_000876). Then: Isocitrate <=> cis-Aconitate + H2O (R01900, EC 4.2.1.3). Catalysed by aconitate hydratase 2 / 2-methylisocitrate dehydratase: acnB. Alternatively: Citrate <=> Isocitrate (R01324, EC 4.2.1.3). Catalysed by aconitate hydratase 2 / 2-methylisocitrate dehydratase: acnB.
Step 3: Isocitrate => 2-Oxoglutarate. Isocitrate + NADP+ <=> Oxalosuccinate + NADPH + H+ (R01899, EC 1.1.1.42). Catalysed by isocitrate dehydrogenase: QOZ81_001683. Then: Oxalosuccinate <=> 2-Oxoglutarate + CO2 (R00268, EC 1.1.1.42). Catalysed by isocitrate dehydrogenase: QOZ81_001683. Alternatively: Isocitrate + NADP+ <=> 2-Oxoglutarate + CO2 + NADPH + H+ (R00267, EC 1.1.1.42). Catalysed by isocitrate dehydrogenase: QOZ81_001683.

## Pyruvate oxidation, pyruvate => acetyl-CoA (module M00307, complete in this genome)
Step 1: Pyruvate + Thiamin diphosphate => 2-(alpha-Hydroxyethyl)thiamine diphosphate. Pyruvate + Thiamin diphosphate <=> 2-(alpha-Hydroxyethyl)thiamine diphosphate + CO2 (R00014, EC 2.2.1.6). Catalysed by acetolactate synthase I/II/III large subunit: ilvB; acetolactate synthase I/III small subunit: ilvN.
Step 2: 2-(alpha-Hydroxyethyl)thiamine diphosphate + Enzyme N6-(lipoyl)lysine => [Dihydrolipoyllysine-residue acetyltransferase] S-acetyldihydrolipoyllysine + Thiamin diphosphate. Reaction R03270.
Step 3: [Dihydrolipoyllysine-residue acetyltransferase] S-acetyldihydrolipoyllysine => Acetyl-CoA + Enzyme N6-(dihydrolipoyl)lysine. Reaction R02569.
- Alternative to steps 1-3: Pyruvate => Acetyl-CoA. Pyruvate + CoA + NAD+ <=> Acetyl-CoA + CO2 + NADH + H+ (R00209, EC 1.2.1.104). Catalysed by dihydrolipoyl dehydrogenase: lpdA (QOZ81_003070). Alternatively: 2 Reduced ferredoxin + Acetyl-CoA + CO2 + 2 H+ <=> 2 Oxidized ferredoxin + Pyruvate + CoA (R01196, EC 1.2.7.1, 1.2.7.11). Catalysed by 2-oxoglutarate/2-oxoacid ferredoxin oxidoreductase subunit alpha: QOZ81_002386; pyruvate-ferredoxin/flavodoxin oxidoreductase: nifJ (QOZ81_000413). Alternatively: Pyruvate + CoA + Oxidized flavodoxin <=> Acetyl-CoA + CO2 + Reduced flavodoxin (R10866, EC 1.2.8.1). Catalysed by pyruvate-ferredoxin/flavodoxin oxidoreductase: nifJ.
Step 4: Enzyme N6-(dihydrolipoyl)lysine => Enzyme N6-(lipoyl)lysine. Enzyme N6-(dihydrolipoyl)lysine + NAD+ <=> Enzyme N6-(lipoyl)lysine + NADH + H+ (R07618, EC 1.8.1.4). Catalysed by dihydrolipoyl dehydrogenase: lpdA.

## Leucine biosynthesis, 2-oxoisovalerate => 2-oxoisocaproate (module M00432, complete in this genome)
Step 1: 3-Methyl-2-oxobutanoic acid + Acetyl-CoA => alpha-Isopropylmalate. Reaction R01213.
Step 2: alpha-Isopropylmalate => (2R,3S)-3-Isopropylmalate. alpha-Isopropylmalate <=> 2-Isopropylmaleate + H2O (R03968, EC 4.2.1.33). Catalysed by 3-isopropylmalate/(R)-2-methylmalate dehydratase large subunit: leuC (QOZ81_002086). Then: (2R,3S)-3-Isopropylmalate <=> 2-Isopropylmaleate + H2O (R04001, EC 4.2.1.33). Catalysed by 3-isopropylmalate/(R)-2-methylmalate dehydratase large subunit: leuC.
Step 3: (2R,3S)-3-Isopropylmalate => 4-Methyl-2-oxopentanoate. Reaction R04426 then R01652.

## Further reactions
- N-Acetyl-L-glutamate => N-Acetyl-L-glutamate 5-phosphate. ATP + N-Acetyl-L-glutamate <=> ADP + N-Acetyl-L-glutamate 5-phosphate (R02649, EC 2.7.2.8). Catalysed by acetylglutamate kinase: argB (QOZ81_003053).
- N-Acetylornithine => L-Ornithine. N-Acetylornithine + H2O <=> Acetate + L-Ornithine (R00669, EC 3.5.1.16). Catalysed by acetylornithine deacetylase: QOZ81_003054.
- (R)-2-Methylmalate => 2-Methylmaleate. (R)-2-Methylmalate <=> 2-Methylmaleate + H2O (R03896, EC 4.2.1.35). Catalysed by 3-isopropylmalate/(R)-2-methylmalate dehydratase large subunit: leuC.
- 2-Methylmaleate => D-erythro-3-Methylmalate. 2-Methylmaleate + H2O <=> D-erythro-3-Methylmalate (R03898, EC 4.2.1.35). Catalysed by 3-isopropylmalate/(R)-2-methylmalate dehydratase large subunit: leuC.
- L-Aspartate => 4-Phospho-L-aspartate. ATP + L-Aspartate <=> ADP + 4-Phospho-L-aspartate (R00480, EC 2.7.2.4). Catalysed by aspartate kinase: lysC (QOZ81_000030).
- 4-Phospho-L-aspartate => L-Aspartate 4-semialdehyde. L-Aspartate 4-semialdehyde + Orthophosphate + NADP+ <=> 4-Phospho-L-aspartate + NADPH + H+ (R02291, EC 1.2.1.11). Catalysed by aspartate-semialdehyde dehydrogenase: asd (QOZ81_000029).
- 2-Oxoglutarate => Succinyl-CoA. 2 Reduced ferredoxin + Succinyl-CoA + CO2 + 2 H+ <=> 2 Oxidized ferredoxin + 2-Oxoglutarate + CoA (R01197, EC 1.2.7.11, 1.2.7.3). Catalysed by 2-oxoglutarate/2-oxoacid ferredoxin oxidoreductase subunit alpha: QOZ81_002386.
- 2-Oxoglutarate => Succinyl-CoA. 2-Oxoglutarate + CoA + NAD+ <=> Succinyl-CoA + CO2 + NADH + H+ (R08549, EC 1.2.1.105). Catalysed by dihydrolipoyl dehydrogenase: lpdA.
- 2-Oxoadipate => Glutaryl-CoA. 2-Oxoadipate + CoA + NAD+ <=> Glutaryl-CoA + CO2 + NADH + H+ (R01933, EC 1.2.1.-). Catalysed by dihydrolipoyl dehydrogenase: lpdA.
- 3-Methyl-2-oxobutanoic acid => 2-Methylpropanoyl-CoA. 3-Methyl-2-oxobutanoic acid + CoA + NAD+ <=> 2-Methylpropanoyl-CoA + CO2 + NADH + H+ (R01210, EC 1.2.1.25). Catalysed by dihydrolipoyl dehydrogenase: lpdA; 2-oxoisovalerate dehydrogenase E1 component: QOZ81_000773.
- (S)-3-Methyl-2-oxopentanoic acid => (S)-2-Methylbutanoyl-CoA. (S)-3-Methyl-2-oxopentanoic acid + CoA + NAD+ <=> (S)-2-Methylbutanoyl-CoA + CO2 + NADH + H+ (R03171, EC 1.2.1.25). Catalysed by dihydrolipoyl dehydrogenase: lpdA; 2-oxoisovalerate dehydrogenase E1 component: QOZ81_000773.
- alpha-Isopropylmalate => (2R,3S)-3-Isopropylmalate. (2R,3S)-3-Isopropylmalate <=> alpha-Isopropylmalate (R10170, EC 4.2.1.33). Catalysed by 3-isopropylmalate/(R)-2-methylmalate dehydratase large subunit: leuC.
- 4-Methyl-2-oxopentanoate => 3-Methylbutanoyl-CoA. 4-Methyl-2-oxopentanoate + CoA + NAD+ <=> 3-Methylbutanoyl-CoA + CO2 + NADH + H+ (R01651, EC 1.2.1.25). Catalysed by dihydrolipoyl dehydrogenase: lpdA; 2-oxoisovalerate dehydrogenase E1 component: QOZ81_000773.
- 2-(2'-Methylthio)ethylmalic acid <=> 3-(2'-Methylthio)ethylmalic acid (R08620, EC 4.2.1.170). Catalysed by 3-isopropylmalate/(R)-2-methylmalate dehydratase large subunit: leuC.
- 2-(3'-Methylthio)propylmalic acid <=> 3-(3'-Methylthio)propylmalic acid (R08624, EC 4.2.1.170). Catalysed by 3-isopropylmalate/(R)-2-methylmalate dehydratase large subunit: leuC.
- 2-(4'-Methylthio)butylmalic acid <=> 3-(4'-Methylthio)butylmalic acid (R08628, EC 4.2.1.170). Catalysed by 3-isopropylmalate/(R)-2-methylmalate dehydratase large subunit: leuC.
- 2-(5'-Methylthio)pentylmalic acid <=> 3-(5'-Methylthio)pentylmalic acid (R08634, EC 4.2.1.170). Catalysed by 3-isopropylmalate/(R)-2-methylmalate dehydratase large subunit: leuC.
- 2-(6'-Methylthio)hexylmalic acid <=> 3-(6'-Methylthio)hexylmalic acid (R08641, EC 4.2.1.170). Catalysed by 3-isopropylmalate/(R)-2-methylmalate dehydratase large subunit: leuC.
- 2-(7'-Methylthio)heptylmalic acid <=> 3-(7'-Methylthio)heptylmalic acid (R08645, EC 4.2.1.170). Catalysed by 3-isopropylmalate/(R)-2-methylmalate dehydratase large subunit: leuC.

## Modules complete in this genome
- Valine/isoleucine biosynthesis, pyruvate => valine / 2-oxobutanoate => isoleucine (M00019)
- Citrate cycle, first carbon oxidation, oxaloacetate => 2-oxoglutarate (M00010)
- Leucine biosynthesis, 2-oxoisovalerate => 2-oxoisocaproate (M00432)
- Pyruvate oxidation, pyruvate => acetyl-CoA (M00307)
